AGORA2 Escherichia coli P0298942 10: Starch and sucrose metabolism
Organism: Escherichia coli P0298942 10
20 reactions and 15 genes.

1. Amylomaltase (maltotriose), EC 2.4.1.25
   Maltose + maltotriose -> D-glucose + Maltotetraose  (cytosol)
   Genes: ECP029894210_RS20520

2. Maltose phosphorylase, EC 2.4.1.8
   Maltose + phosphate <-> beta D-Glucose 1-phosphate + D-glucose  (cytosol)
   Genes: ECP029894210_RS09275 and ECP029894210_RS09275

3. alpha,alpha-Trehalose:orthophosphate beta-D-glucosyltransferase, EC 2.4.1.64
   phosphate + Trehalose <-> beta D-Glucose 1-phosphate + D-glucose  (cytosol)
   Genes: ECP029894210_RS09275 and ECP029894210_RS09275

4. Amylomaltase (maltotetraose), EC 2.4.1.25
   Maltose + Maltotetraose -> D-glucose + maltopentaose  (cytosol)
   Genes: ECP029894210_RS20520

5. Amylomaltase (maltopentaose), EC 2.4.1.25
   Maltose + maltopentaose -> D-glucose + Maltohexaose  (cytosol)
   Genes: ECP029894210_RS20520

6. Amylomaltase (maltohexaose), EC 2.4.1.25
   Maltose + Maltohexaose -> D-glucose + maltoheptaose  (cytosol)
   Genes: ECP029894210_RS20520

7. Maltodextrin phosphorylase (maltoheptaose), EC 2.4.1.1
   maltoheptaose + phosphate <-> D-Glucose 1-phosphate + Maltohexaose  (cytosol)
   Genes: ECP029894210_RS20525

8. Maltodextrin phosphorylase (maltopentaose), EC 2.4.1.1
   maltopentaose + phosphate <-> D-Glucose 1-phosphate + Maltotetraose  (cytosol)
   Genes: ECP029894210_RS20525

9. Maltodextrin phosphorylase (maltohexaose), EC 2.4.1.1
   Maltohexaose + phosphate <-> D-Glucose 1-phosphate + maltopentaose  (cytosol)
   Genes: ECP029894210_RS20525

10. 1,4-beta-D-Glucan glucohydrolase, reversible, EC 3.2.1.21
   cellobiose + H2O <-> 2 beta D-glucose  (cytosol)
   Genes: ECP029894210_RS13450

11. glycogen synthase (ADPGlc), EC 2.4.1.21
   ADP alpha-D-glucoside(2-) -> ADP + Glycogen + H+  (cytosol)
   Genes: ECP029894210_RS20595

12. glycogen phosphorylase
   Glycogen + phosphate -> D-Glucose 1-phosphate  (cytosol)
   Genes: ECP029894210_RS20525 or ECP029894210_RS20590

13. Alpha-Glucosidase, EC 3.2.1.20
   H2O + Maltose -> 2 D-glucose  (cytosol)
   Genes: ECP029894210_RS04065

14. maltose-6-phosphate hydrolase, EC 3.2.1.122
   H2O + Maltose 6-phosphate -> D-Glucose 6-phosphate + D-glucose  (cytosol)
   Genes: ECP029894210_RS22105

15. alpha,alpha-trehalose-phosphate synthase (UDP-forming), EC 2.4.1.15
   D-Glucose 6-phosphate + UDPglucose -> H+ + alpha,alpha-Trehalose 6-phosphate + UDP  (cytosol)
   Genes: ECP029894210_RS12100

16. trehalose-6-phosphate hydrolase, EC 3.2.1.93
   H2O + alpha,alpha-Trehalose 6-phosphate -> D-Glucose 6-phosphate + D-glucose  (cytosol)
   Genes: ECP029894210_RS25110

17. trehalose-phosphatase, EC 3.1.3.12
   H2O + alpha,alpha-Trehalose 6-phosphate -> phosphate + Trehalose  (cytosol)
   Genes: ECP029894210_RS12105

18. Alpha, Alpha-Trehalase, EC 3.2.1.28
   H2O + Trehalose -> 2 D-glucose  (cytosol)
   Genes: ECP029894210_RS08415 or ECP029894210_RS21065

19. maltose O-acetyltransferase, EC 2.3.1.79
   Acetyl-CoA + Maltose <-> Acetyl-maltose + CoA  (cytosol)
   Genes: ECP029894210_RS04365

20. UDPglucose Pyrophosphohydrolase, EC 3.6.1.45, 3.6.1.8, 3.6.1.9
   H2O + UDPglucose -> D-Glucose 1-phosphate + 2 H+ + UMP  (cytosol)
   Genes: ECP029894210_RS04475